One subsystem of GCF_000154205.1_ASM15420v1_genomic (zimmmermann-kogadeeva-group/GEMsembler), a genome-scale metabolic model of an organism or community that the file does not name: 13 reactions and 2 genes.

1. Adenosine aminohydrolase, EC 3.5.4.4
   H+ + H2O + Adenosine -> NH3 + Inosine  (cytosol)
   Genes: NZ_DS362220.1_69392_70195

2. inosine:phosphate alpha-D-ribosyltransferase, EC 2.4.2.1
   Phosphate + Inosine <-> Ribose 1-phosphate + HYXN  (cytosol)
   Genes: NZ_DS362245.1_133491_134288

3. Deoxyinosine:orthophosphate ribosyltransferase, EC 2.4.2.1
   Phosphate + Deoxyinosine <-> HYXN + deoxyribose-1-phosphate  (cytosol)
   Genes: NZ_DS362245.1_133491_134288

4. Deoxyguanosine:orthophosphate ribosyltransferase, EC 2.4.2.1
   Phosphate + Deoxyguanosine <-> Guanine + deoxyribose-1-phosphate  (cytosol)
   Genes: NZ_DS362245.1_133491_134288

5. guanosine:phosphate alpha-D-ribosyltransferase, EC 2.4.2.1
   Phosphate + Guanosine <-> Ribose 1-phosphate + Guanine  (cytosol)
   Genes: NZ_DS362245.1_133491_134288

6. Adenosine:phosphate alpha-D-ribosyltransferase, EC 2.4.2.1
   Phosphate + Adenosine <-> Adenine + Ribose 1-phosphate  (cytosol)
   Genes: NZ_DS362245.1_133491_134288

7. Deoxyadenosine:orthophosphate ribosyltransferase, EC 2.4.2.1
   Phosphate + Deoxyadenosine <-> Adenine + deoxyribose-1-phosphate  (cytosol)
   Genes: NZ_DS362245.1_133491_134288

8. deoxyuridine:orthophosphate 2-deoxy-D-ribosyltransferase, EC 2.4.2.1
   Phosphate + Deoxyuridine <-> Uracil + deoxyribose-1-phosphate  (cytosol)
   Genes: NZ_DS362245.1_133491_134288

9. purine-nucleoside:phosphate ribosyltransferase, EC 2.4.2.1
   Phosphate + Nebularine <-> Ribose 1-phosphate + Purine  (cytosol)
   Genes: NZ_DS362245.1_133491_134288

10. N-Ribosylnicotinamide:orthophosphate ribosyltransferase, EC 2.4.2.1
   Phosphate + N-Ribosylnicotinamide -> H+ + Ribose 1-phosphate + Nicotinamide  (cytosol)
   Genes: NZ_DS362245.1_133491_134288

11. Nicotinate D-ribonucleoside:orthophosphate ribosyltransferase, EC 2.4.2.1
   Phosphate + Nicotinate D-ribonucleoside -> H+ + Ribose 1-phosphate + Niacin  (cytosol)
   Genes: NZ_DS362245.1_133491_134288

12. Xanthosine:orthophosphate ribosyltransferase, EC 2.4.2.1
   Phosphate + Xanthosine -> Ribose 1-phosphate + XAN  (cytosol)
   Genes: NZ_DS362245.1_133491_134288

13. Deoxyadenosine aminohydrolase, EC 3.5.4.4
   H+ + H2O + Deoxyadenosine -> NH3 + Deoxyinosine  (cytosol)
   Genes: NZ_DS362220.1_69392_70195

Subsystem: adenine and adenosine salvage V